Pathway: Riboflavin metabolism - Psychrobacillus sp. L3
KEGG pathway psyl00740
Organism: Psychrobacillus sp. L3 (Prokaryotes > Bacteria > Bacilli > Psychrobacillus)
Projected from a reference pathway through KEGG orthologs, so not all of it need apply to this organism.
Only part of this genome's gene assignments is listed here.
Class: Metabolism > Metabolism of cofactors and vitamins

[Reactions]
6,7-Dimethyl-8-(D-ribityl)lumazine => Riboflavin. 2 6,7-Dimethyl-8-(D-ribityl)lumazine <=> Riboflavin + 5-Amino-6-(1-D-ribitylamino)uracil (R00066, EC 2.5.1.9). Catalysed by riboflavin synthase: ribE (ACEPXD_09805).
